Path2Models BMID000000141410: Ascorbate and aldarate metabolism
Organism: Streptococcus mitis (strain B6)
5 reactions and 11 genes.
The model assigns no subsystems; reactions are grouped by the KEGG pathway of their KEGG reaction, so a group may be only a fragment of its pathway. Arrows are two-way because the pipeline did not curate directions.

1. L-ribulose-5-phosphate 4-epimerase, EC 5.1.3.4
   D-xylulose 5-phosphate(2-) <=> L-ribulose 5-phosphate(2-)  (intracellular)
   Genes: smi_0224 or MetaCyc_GC91_1583_MONOMER

2. L-ribulose-5-phosphate 3-epimerase, EC 5.-.-.-, 5.1.3.1, 5.1.3.22
   L-xylulose 5-phosphate(2-) <=> L-ribulose 5-phosphate(2-)  (intracellular)
   Genes: smi_0223 or MetaCyc_GC91_2156_MONOMER

3. R07671, EC 2.7.1.69
   ascorbate + Protein N(pi)-phospho-L-histidine <=> Protein histidine + L-ascorbate-6-phosphate  (intracellular)
   Genes: smi_0109 or smi_0110 or smi_0219 or smi_0220 or smi_0221

4. R07677, EC 3.1.1.-
   H2O + L-ascorbate-6-phosphate <=> H(+) + 3-dehydro-L-gulonate 6-phosphate  (intracellular)
   Genes: smi_0226

5. 3-dehydro-L-gulonate-6-phosphate carboxy-lyase, EC 4.1.1.85
   H(+) + 3-dehydro-L-gulonate 6-phosphate <=> L-xylulose 5-phosphate(2-) + CO(2)  (intracellular)
   Genes: smi_0222